JX_bin_39_pep (JianfengLiu1/Biohydrogen_GEMs_iMeta): Exchange and demand reactions
Organism: an organism or community that the file does not name
146 reactions.

Boundary reactions, extracellular space, leaves the system: 1,5-Diaminopentane; 2-Oxobutanoate; 3 methylbutanoic acid; 4-Aminobutanoate; 5'-deoxyribose; 5-Methylthio-5-deoxy-D-ribulose 1-phosphate; 6-Phospho-D-gluconate; L-alanine-D-glutamate-meso-2,6-diaminoheptanedioate-D-alanine; L-alanine-D-glutamate-meso-2,6-diaminoheptanedioate; Acetate; Acetaldehyde; N-Acetyl-D-glucosamine 1-phosphate; N-Acetyl-D-glucosamine; N-Acetylneuraminate; R Acetoin; 2-Oxoglutarate; D-Alanine; L-Alanine; AMP; N-Acetyl-D-glucosamine(anhydrous)N-Acetylmuramic acid; L-Arginine; L Arginine phosphate; L-Asparagine; L-Aspartate; Biotin; Benzoate; Benzaldehyde; Cellobiose; Methanethiol; Choline; L-Citrulline; Carboxymycobactin T (R=8 carbon, final carbon is carboxyl group); CO2; Coenzyme A; L-Carnitine; Hydrogen cyanide; L-Cysteine; Diacetyl; Dimethyl sulfone; DTMP; Iron(III) chelated carboxymycobactin T (R=8 carbon, final carbon is carboxyl group); Ferrypyoverdine P putida KT2440 specific; Formate; Fumarate; D-Galactose; Glycolaldehyde; L-Glutamine; L-Glutamate; Glyoxylate; Glycine; Glycine betaine; Glycerol; GMP; Reduced glutathione; Guanine; Bicarbonate; L-Histidine; L-Homoserine; Hexanoate (n-C6:0); Isocitrate; L-Isoleucine; Myo-Inositol; Isobutyric acid; L-Leucine; Lipoate; L-Lysine; Maltose; D-Methionine; L-Methionine; L methionine R oxide; L Methionine S oxide; Nicotinate; Nicotinamide; NMN; O2; Octadecenoate (n-C18:1); Ornithine; L-Phenylalanine; Protoheme; Pimelate; (R)-Pantothenate; L-Proline; O-Phospho-L-serine; Putrescine; Pyoverdine P putida specific; Quinate; L-Serine; Succinate; Thiocyanate; Thiamin; L-Threonine; Thymine; L-Tryptophan; L-Tyrosine; UDP-N-acetyl-3-O-(1-carboxyvinyl)-D-glucosamine; Undecaprenyl diphosphate; Undecaprenyl phosphate; UMP; Uracil; Urea; L-Valine; D-Galacturonate; GLCN; L-Arabinose; Xylose; D-Mannitol; Methanol; Coniferol; D-Fructose; D-Mannose; TRHL; Pyruvate; Methanamine; Oxalate; Sucrose; Xylan.

Boundary reactions, extracellular space, both ways: Calcium; Cadmium; Chloride; Co2+; Chromate; Copper; Fe2+; Iron (Fe3+); H2O; H+; Potassium; Magnesium; Manganese; Molybdate; Sodium; Ammonium; Phosphate; Sulfur; Selenate; Selenite; Sulfite; Sulfate; Tetrathionate; Thiosulfate; Trithionate; Zinc.

Boundary reactions, cytosol, leaves the system: S-Adenosyl-4-methylthio-2-oxobutanoate; Lipoate (protein bound); Molybdate; Glycolaldehyde.